Path2Models BMID000000141536: Folate biosynthesis
Organism: Thermoanaerobacter mathranii (strain DSM 11426 / CIP 108742 / A3)
13 reactions and 6 genes.
The model assigns no subsystems; reactions are grouped by the KEGG pathway of their KEGG reaction, so a group may be only a fragment of its pathway. Arrows are two-way because the pipeline did not curate directions.

reaction | equation | compartment | EC | gene rule | PMID
7,8-dihydropteroate:L-glutamate ligase (ADP-forming) | H(+) + dihydrofolate(2-) + ADP + phosphate <=> ATP + L-glutamate + 7,8-dihydropteroate | intracellular | 6.3.2.12, 6.3.2.17 | Tmath_0789 | -
2-amino-4-hydroxy-6-hydroxymethyl-7,8-dihydropteridine-diphosphate:4-aminobenzoate 2-amino-4-hydroxydihydropteridine-6-methenyltransferase | 2-Amino-4-hydroxy-6-hydroxymethyl-7,8-dihydropteridine diphosphate + 4-aminobenzoate <=> diphosphate(3-) + 7,8-dihydropteroate | intracellular | 2.5.1.15 | Tmath_1995 | -
2-amino-4-hydroxy-6-hydroxymethyl-7,8-dihydropteridine:4-aminobenzoate 2-amino-4-hydroxydihydropteridine-6-methenyltransferase | H2O + 7,8-dihydropteroate <=> 4-aminobenzoate + 2-amino-6-(hydroxymethyl)-7,8-dihydropteridin-4-ol | intracellular | 2.5.1.15 | Tmath_1995 | -
ATP:2-amino-4-hydroxy-6-hydroxymethyl-7,8-dihydropteridine 6'-pyrophosphotransferase | H(+) + 2-Amino-4-hydroxy-6-hydroxymethyl-7,8-dihydropteridine diphosphate + AMP <=> ATP + 2-amino-6-(hydroxymethyl)-7,8-dihydropteridin-4-ol | intracellular | 2.7.6.3 | Tmath_1994 | -
Tetrahydrofolyl-[Glu](n):L-glutamate gamma-ligase (ADP-forming) | Tetrahydrofolyl-[Glu](n) + ATP + L-glutamate <=> Tetrahydrofolyl-[Glu](n) + ADP + phosphate | intracellular | 6.3.2.17 | Tmath_0789 | -
Tetrahydrofolate:L-glutamate gamma-ligase (ADP-forming) | ATP + (6S)-5,6,7,8-tetrahydrofolate + L-glutamate <=> a tetrahydrofolate-glutamate + ADP + phosphate | intracellular | 6.3.2.17 | Tmath_0789 | -
GTP 8,9-hydrolase | H(+) + H2O + GTP <=> Formamidopyrimidine nucleoside triphosphate | intracellular | 3.5.4.16 | Tmath_1996 | -
formamidopyrimidine nucleoside triphosphate amidohydrolase | H2O + Formamidopyrimidine nucleoside triphosphate <=> 2 H(+) + formate + triaminopyrimidine triphosphate | intracellular | 3.5.4.16 | Tmath_1996 | -
2,5-Diaminopyrimidine nucleoside triphosphate mutase | H(+) + triaminopyrimidine triphosphate <=> 2,5-Diamino-6-(5'-triphosphoryl-3',4'-trihydroxy-2'-oxopentyl)- amino-4-oxopyrimidine | intracellular | 3.5.4.16 | Tmath_1996 | -
2-Amino-4-hydroxy-6-(erythro-1,2,3-trihydroxypropyl) dihydropteridine triphosphate hydrolase | H(+) + H2O + 7,8-dihydroneopterin 3'-triphosphate(4-) <=> 2,5-Diamino-6-(5'-triphosphoryl-3',4'-trihydroxy-2'-oxopentyl)- amino-4-oxopyrimidine | intracellular | 3.5.4.16 | Tmath_1996 | -
7-aminomethyl-7-carbaguanine:NADP+ oxidoreductase | 3 H(+) + 7-cyano-7-deazaguanine + 2 NADPH <=> 7-ammoniomethyl-7-deazaguanine + 2 NADP(+) | intracellular | 1.7.1.13 | Tmath_0887 | -
2-amino-4-hydroxy-6-(erythro-1,2,3-trihydroxypropyl) dihydropteridine triphosphate lyase | H(+) + triphosphate(4-) + 6-pyruvoyl-5,6,7,8-tetrahydropterin <=> H(+) + 7,8-dihydroneopterin 3'-triphosphate(4-) | intracellular | 4.2.3.12 | Tmath_1993 | -
7,8-dihydroneopterin 3'-triphosphate acetaldehyde-lyase (6-carboxy-5,6,7,8-tetrahydropterin and triphosphate-forming) | H(+) + H2O + 7,8-dihydroneopterin 3'-triphosphate(4-) <=> 2 H(+) + 6-carboxy-5,6,7,8-tetrahydropterin + triphosphate(4-) + acetaldehyde | intracellular | 4.1.2.50 | Tmath_1993 | -

Genes: Tmath_0789, Tmath_1995, Tmath_1994, Tmath_1996, Tmath_1993, Tmath_0887